One subsystem of MAGs_co_8030 (ParkinsonLab/ChickenGIT_modeling), a genome-scale metabolic model of an organism or community that the file does not name: 11 reactions and 1 gene.

1. Adenosine:phosphate alpha-D-ribosyltransferase, EC 2.4.2.1
   Phosphate + Adenosine <-> Ribose 1-phosphate + Adenine  (cytosol)
   Genes: MAGs_co_8030_fna21_8896_8141

2. Deoxyadenosine:orthophosphate ribosyltransferase, EC 2.4.2.1
   Phosphate + Deoxyadenosine <-> Adenine + deoxyribose-1-phosphate  (cytosol)
   Genes: MAGs_co_8030_fna21_8896_8141

3. Deoxyguanosine:orthophosphate ribosyltransferase, EC 2.4.2.1
   Phosphate + Deoxyguanosine <-> Guanine + deoxyribose-1-phosphate  (cytosol)
   Genes: MAGs_co_8030_fna21_8896_8141

4. guanosine:phosphate alpha-D-ribosyltransferase, EC 2.4.2.1
   Phosphate + Guanosine <-> Ribose 1-phosphate + Guanine  (cytosol)
   Genes: MAGs_co_8030_fna21_8896_8141

5. inosine:phosphate alpha-D-ribosyltransferase, EC 2.4.2.1
   Phosphate + Inosine <-> Ribose 1-phosphate + HYXN  (cytosol)
   Genes: MAGs_co_8030_fna21_8896_8141

6. Deoxyinosine:orthophosphate ribosyltransferase, EC 2.4.2.1
   Phosphate + Deoxyinosine <-> HYXN + deoxyribose-1-phosphate  (cytosol)
   Genes: MAGs_co_8030_fna21_8896_8141

7. deoxyuridine:orthophosphate 2-deoxy-D-ribosyltransferase, EC 2.4.2.1
   Phosphate + Deoxyuridine <-> Uracil + deoxyribose-1-phosphate  (cytosol)
   Genes: MAGs_co_8030_fna21_8896_8141

8. purine-nucleoside:phosphate ribosyltransferase, EC 2.4.2.1
   Phosphate + Nebularine <-> Ribose 1-phosphate + Purine  (cytosol)
   Genes: MAGs_co_8030_fna21_8896_8141

9. N-Ribosylnicotinamide:orthophosphate ribosyltransferase, EC 2.4.2.1
   Phosphate + N-Ribosylnicotinamide -> H+ + Ribose 1-phosphate + Nicotinamide  (cytosol)
   Genes: MAGs_co_8030_fna21_8896_8141

10. Nicotinate D-ribonucleoside:orthophosphate ribosyltransferase, EC 2.4.2.1
   Phosphate + Nicotinate D-ribonucleoside -> H+ + Ribose 1-phosphate + Niacin  (cytosol)
   Genes: MAGs_co_8030_fna21_8896_8141

11. Xanthosine:orthophosphate ribosyltransferase, EC 2.4.2.1
   Phosphate + Xanthosine -> Ribose 1-phosphate + XAN  (cytosol)
   Genes: MAGs_co_8030_fna21_8896_8141

Subsystem: fluoroacetate and fluorothreonine biosynthesis